Folate biosynthesis in Lactiplantibacillus plantarum
Subsystem of Lactobacillus plantarum strain DSM 2601 (Tjmoutinho/Lactobacillus), a genome-scale metabolic model of Lactiplantibacillus plantarum. It holds 10 reactions and 8 genes.
The model file names no subsystems; reactions are grouped by the subsystem or pathway that their identifiers have in BiGG, VMH, KEGG or MetaCyc, so a group may be only a fragment of its pathway.

reaction | equation | compartment | EC | gene rule | PMID
rxn02504_c: 2-amino-4-hydroxy-6-(D-erythro-1,2,3-trihydroxypropyl)-7,8-dihydropteridine glycolaldehyde-lyase | Dihydroneopterin ⇌ Glycolaldehyde + 6-hydroxymethyl dihydropterin | cytosol | 4.1.2.25 | 1590_._345_._peg_._711 | -
rxn02503_c: ATP:2-amino-4-hydroxy-6-hydroxymethyl-7,8-dihydropteridine 6'-pyrophosphotransferase | ATP + 6-hydroxymethyl dihydropterin ⇌ AMP + H+ + 2-Amino-4-hydroxy-6-hydroxymethyl-7-8-dihydropteridinediphosphate | cytosol | 2.7.6.3 | 1590_._345_._peg_._710 | -
rxn02201_c: 2-amino-4-hydroxy-6-hydroxymethyl-7,8-dihydropteridine-diphosphate:4-aminobenzoate 2-amino-4-hydroxydihydropteridine-6-methenyltransferase | ABEE + 2-Amino-4-hydroxy-6-hydroxymethyl-7-8-dihydropteridinediphosphate → PPi + H+ + Dihydropteroate | cytosol | 2.5.1.15 | 1590_._345_._peg_._706 or 1590_._345_._peg_._518 | -
rxn02200_c: 2-amino-4-hydroxy-6-hydroxymethyl-7,8-dihydropteridine:4-aminobenzoate 2-amino-4-hydroxydihydropteridine-6-methenyltransferase | ABEE + 6-hydroxymethyl dihydropterin ⇌ H2O + Dihydropteroate | cytosol | 2.5.1.15 | 1590_._345_._peg_._706 or 1590_._345_._peg_._518 | -
rxn01603_c: 7,8-dihydropteroate:L-glutamate ligase (ADP-forming) | ATP + L-Glutamate + Dihydropteroate → ADP + Phosphate + H+ + Dihydrofolate | cytosol | 6.3.2.12, 6.3.2.17 | (1590_._345_._peg_._1139 or 1590_._345_._peg_._708) and (1590_._345_._peg_._1139 or 1590_._345_._peg_._708) | -
rxn00302_c: GTP 8,9-hydrolase | H2O + GTP → Formamidopyrimidine nucleoside triphosphate | cytosol | 3.5.4.16 | 1590_._345_._peg_._709 or 1590_._345_._peg_._1023 | -
rxn03419_c: formamidopyrimidine nucleoside triphosphate amidohydrolase | H2O + Formamidopyrimidine nucleoside triphosphate ⇌ Formate + H+ + 2,5-Diaminopyrimidine nucleoside triphosphate | cytosol | 3.5.4.16 | 1590_._345_._peg_._709 or 1590_._345_._peg_._1023 | -
rxn03421_c: 2,5-Diaminopyrimidine nucleoside triphosphate mutase | 2,5-Diaminopyrimidine nucleoside triphosphate ⇌ 2,5-Diamino-6-(5'-triphosphoryl-3',4'-trihydroxy-2'-oxopentyl)- amino-4-oxopyrimidine | cytosol | 3.5.4.16 | 1590_._345_._peg_._709 or 1590_._345_._peg_._1023 | -
rxn03174_c: 2-Amino-4-hydroxy-6-(erythro-1,2,3-trihydroxypropyl) dihydropteridine triphosphate hydrolase | 2,5-Diamino-6-(5'-triphosphoryl-3',4'-trihydroxy-2'-oxopentyl)- amino-4-oxopyrimidine → H2O + 7,8-Dihydroneopterin 3'-triphosphate | cytosol | 3.5.4.16 | 1590_._345_._peg_._709 or 1590_._345_._peg_._1023 | -
rxn00689_c: Tetrahydrofolate:L-glutamate gamma-ligase (ADP-forming) | ATP + L-Glutamate + Tetrahydrofolate → ADP + Phosphate + H+ + THF-L-glutamate | cytosol | 6.3.2.17 | (1590_._345_._peg_._1139 or 1590_._345_._peg_._708) and (1590_._345_._peg_._1139 or 1590_._345_._peg_._708) | -

Genes: 1590_._345_._peg_._706, 1590_._345_._peg_._518, 1590_._345_._peg_._711, 1590_._345_._peg_._709, 1590_._345_._peg_._1023, 1590_._345_._peg_._710, 1590_._345_._peg_._1139, 1590_._345_._peg_._708